1196166.3 (emmamglass/PATHGENN): Lysine biosynthesis
Organism: Listeria monocytogenes serotype 1/2a str. 10-0813
12 reactions and 18 genes.
The model file names no subsystems; reactions are grouped by the subsystem or pathway that their identifiers have in BiGG, VMH, KEGG or MetaCyc, so a group may be only a fragment of its pathway.
The model names genes by KEGG entries, such as lmt:LMRG_02611. These are probably homologs, not this organism's own genes.

- N-Succinyl-L-2,6-diaminopimelate + H2O <=> Succinate + LL-2,6-Diaminopimelate in the cytosol. N-Succinyl-LL-2,6-diaminoheptanedioate amidohydrolase (EC 3.5.1.18), encoded by lmt:LMRG_02611 or lmo:lmo1620 or lacy:A4V08_35160.
- LL-2,6-Diaminopimelate <=> meso-2,6-Diaminopimelate in the cytosol. DAPE (EC 5.1.1.7), encoded by lmt:LMRG_01167.
- UDP-N-acetylmuramoyl-L-alanyl-D-glutamate + ATP + meso-2,6-Diaminopimelate => UDP-N-acetylmuramoyl-L-alanyl-D-gamma-glutamyl-meso-2-6-diaminopimelate + ADP + Phosphate + H+ in the cytosol. Udp-N-Acetylmuramoyl-L-Alanyl-D-Glutamate:(L)-Meso-2,6-Diaminoheptanedioate Gamma-Ligase (Adp-Forming) (EC 6.3.2.13), encoded by lmt:LMRG_01187.
- Ala-Ala + UDP-N-acetylmuramoyl-L-alanyl-D-gamma-glutamyl-meso-2-6-diaminopimelate + ATP <=> UDP-N-acetylmuramoyl-L-alanyl-D-glutamyl-6-carboxy-L-lysyl-D-alanyl- D-alanine + ADP + Phosphate + H+ in the cytosol. UDP-N-acetylmuramoyl-L-alanyl-D-glutamyl-meso-2,6-diaminopimeloyl-D-alanyl-D-alanine synthetase (EC 6.3.2.10, 6.3.2.15), encoded by lmt:LMRG_02279 or hmo:HM1_1592 or kim:G3T16_04170 or dsf:UWK_01734 or halk:CUU95_12670.
- H+ + meso-2,6-Diaminopimelate => L-Lysine + CO2 in the cytosol. DAP-decarboxylase (EC 4.1.1.20), encoded by lmn:LM5578_2153.
- N-acetyl-LL-2,6-diaminopimelate + H2O <=> LL-2,6-Diaminopimelate + Acetate in the cytosol. N6-Acetyl-LL-2,6-diaminoheptanedioate amidohydrolase (EC 3.5.1.47), encoded by lmo:lmo1012.
- N-acetyl-LL-2,6-diaminopimelate + 2-Oxoglutarate <=> L-2-Acetamido-6-oxopimelate + L-Glutamate in the cytosol. Acetyl-L,L-diaminopimelate aminotransferase (EC 2.6.1.-), encoded by lmt:LMRG_02106.
- 2-Oxoglutarate + N-Succinyl-L-2,6-diaminopimelate <=> N-Succinyl-L-2-amino-6-oxopimelate + L-Glutamate in the cytosol. N-Succinyl-L-2,6-Diaminoheptanedioate:2-Oxoglutarate Amino-Transferase (EC 2.6.1.17), encoded by lmt:LMRG_01379.
- L-2-Aminoadipate + 2-Oxoglutarate <=> 2-Oxoadipate + L-Glutamate in the cytosol. 2-Aminoadipic Aminotransferase (EC 2.6.1.39), encoded by clb:Clo1100_2190 or lmoe:BN418_2525.
- tetrahydrodipicolinate + H2O + Acetyl-CoA <=> L-2-Acetamido-6-oxopimelate + CoA in the cytosol. Acetyl-CoA:L-2,3,4,5-tetrahydrodipicolinate N2-acetyltransferase (EC 2.3.1.89), encoded by lmo:lmo1011.
- NAD + tetrahydrodipicolinate <=> Dihydrodipicolinate + NADH + H+ in the cytosol. (S)-2,3,4,5-tetrahydropyridine-2,6-dicarboxylate:NAD(P)+ oxidoreductase (EC 1.3.1.26), encoded by lmt:LMRG_01054.
- NADP + tetrahydrodipicolinate <=> NADPH + H+ + Dihydrodipicolinate in the cytosol. (S)-2,3,4,5-tetrahydropyridine-2,6-dicarboxylate:NAD(P)+ oxidoreductase (EC 1.3.1.26), encoded by lmt:LMRG_01054.